One subsystem of GCA_000026225.1 (dienerlab/2026_strain_course), a genome-scale metabolic model of an organism or community that the file does not name: 3 reactions and 4 genes.

reaction | equation | compartment | EC | gene rule | PMID
(R)-Lactate:NAD+ oxidoreductase | NAD + D-Lactate <=> H+ + Pyruvate + NADH | cytosol | 1.1.1.28 | CU928158_2_1524 | -
L-Alanine:2-oxoglutarate aminotransferase | 2-Oxoglutarate + L-Alanine <=> Pyruvate + L-Glutamate | cytosol | 2.6.1.2 | CU928158_2_727 or CU928158_2_815 | -
L-Glutamate:NAD+ oxidoreductase (deaminating) | H2O + NAD + L-Glutamate <=> H+ + NH3 + NADH + 2-Oxoglutarate | cytosol | 1.4.1.3 | CU928158_2_1219 | -

Genes: CU928158_2_1219, CU928158_2_727, CU928158_2_815, CU928158_2_1524

Subsystem: L-alanine degradation II (to D-lactate)